ATP-driven transport in an organism or community that the file does not name
Subsystem of SRR9206395.asm1 (Gibbons-Lab/2021_microbiome_course_data), a genome-scale metabolic model of an organism or community that the file does not name. It holds 10 reactions and 6 genes.
The model file names no subsystems; reactions are grouped by the subsystem or pathway that their identifiers have in BiGG, VMH, KEGG or MetaCyc, so a group may be only a fragment of its pathway.

reaction | equation | compartment | EC | gene rule | PMID
L-arginine transport via ABC system | L-Arginine [extracellular space] + ATP [cytosol] + H2O [cytosol] => ADP [cytosol] + L-Arginine [cytosol] + H+ [cytosol] + Phosphate [cytosol] | several | 3.6.3.21 | k141_25_252 or k141_25_347 or k141_36_66 or k141_57_64 | -
L-asparagine transport via ABC system | L-Asparagine [extracellular space] + ATP [cytosol] + H2O [cytosol] => ADP [cytosol] + L-Asparagine [cytosol] + H+ [cytosol] + Phosphate [cytosol] | several | - | k141_25_252 or k141_36_66 or k141_57_64 | -
Glycine transport via ABC system | ATP [cytosol] + Glycine [extracellular space] + H2O [cytosol] => ADP [cytosol] + Glycine [cytosol] + H+ [cytosol] + Phosphate [cytosol] | several | - | k141_25_252 or k141_36_66 or k141_57_64 | -
L-lysine transport via ABC system | ATP [cytosol] + H2O [cytosol] + L-Lysine [extracellular space] => ADP [cytosol] + H+ [cytosol] + L-Lysine [cytosol] + Phosphate [cytosol] | several | 3.6.3.21 | k141_25_252 or k141_36_66 or k141_57_64 | -
NAabc | ATP [cytosol] + H2O [cytosol] + Sodium [extracellular space] => ADP [cytosol] + H+ [cytosol] + Sodium [cytosol] + Phosphate [cytosol] | several | - | k141_24_60 | -
PHEabc | ATP [cytosol] + H2O [cytosol] + L-Phenylalanine [extracellular space] => ADP [cytosol] + H+ [cytosol] + L-Phenylalanine [cytosol] + Phosphate [cytosol] | several | - | k141_25_252 or k141_36_66 or k141_57_64 | -
L-serine transport via ABC system | ATP [cytosol] + H2O [cytosol] + L-Serine [extracellular space] => ADP [cytosol] + H+ [cytosol] + Phosphate [cytosol] + L-Serine [cytosol] | several | - | k141_25_252 or k141_36_66 or k141_57_64 | -
L-threonine transport via ABC system | ATP [cytosol] + H2O [cytosol] + L-Threonine [extracellular space] => ADP [cytosol] + H+ [cytosol] + Phosphate [cytosol] + L-Threonine [cytosol] | several | - | k141_25_252 or k141_36_66 or k141_57_62 or k141_57_64 | -
TRPabc | ATP [cytosol] + H2O [cytosol] + L-Tryptophan [extracellular space] => ADP [cytosol] + H+ [cytosol] + Phosphate [cytosol] + L-Tryptophan [cytosol] | several | - | k141_25_252 or k141_36_66 or k141_57_64 | -
TYRabc | ATP [cytosol] + H2O [cytosol] + L-Tyrosine [extracellular space] => ADP [cytosol] + H+ [cytosol] + Phosphate [cytosol] + L-Tyrosine [cytosol] | several | - | k141_25_252 or k141_36_66 or k141_57_64 | -